A KEGG organism pathway
Organism: Paraburkholderia kururiensis (Prokaryotes > Bacteria > Betaproteobacteria > Paraburkholderia)
Genes are placed on KEGG's reference pathway by orthology. The organism may not use every step.
Only part of this genome's gene assignments is listed here.

## Reactions
Sulfate => Adenylyl sulfate. ATP + Sulfate <=> Diphosphate + Adenylyl sulfate (R00529, EC 2.7.7.4). Catalysed by sulfate adenylyltransferase subunit 1: U0042_23285; sulfate adenylyltransferase subunit 2: cysD (U0042_23280).
Adenylyl sulfate => 3'-Phosphoadenylyl sulfate. ATP + Adenylyl sulfate <=> ADP + 3'-Phosphoadenylyl sulfate (R00509, EC 2.7.1.25). Catalysed by adenylylsulfate kinase: cysC (U0042_09890), cysC (U0042_22670).
Thiosulfate => Sulfate. Thiosulfate + 5 H2O + 8 Ferricytochrome c <=> 2 Sulfate + 8 Ferrocytochrome c + 10 H+ (R10151). Catalysed by sulfane dehydrogenase subunit SoxC: soxC (U0042_25215).

This pathway is Sulfur cycle - Paraburkholderia kururiensis.
KEGG pathway phun01320
Class: Pathway map
